Nucleotide Salvage Pathway in an organism or community that the file does not name
Subsystem of SRR9220442.asm1 (Gibbons-Lab/2021_microbiome_course_data), a genome-scale metabolic model of an organism or community that the file does not name. It holds 92 reactions and 43 genes.
The model file names no subsystems; reactions are grouped by the subsystem or pathway that their identifiers have in BiGG, VMH, KEGG or MetaCyc, so a group may be only a fragment of its pathway.

- 3 UMP + H2O -> Phosphate + Uridine in the periplasm. 3'-nucleotidase (UMP) (periplasm) (EC 3.1.3.6), encoded by k141_9_29.
- 3 CMP + H2O -> Cytidine + Phosphate in the periplasm. 3'-nucleotidase (CMP) (periplasm) (EC 3.1.3.6), encoded by k141_9_29.
- 3 AMP + H2O -> Adenosine + Phosphate in the periplasm. 3'-nucleotidase (AMP) (periplasm) (EC 3.1.3.6), encoded by k141_9_29.
- Guanosine 3 phosphate + H2O -> Guanosine + Phosphate in the periplasm. 3'-nucleotidase (GMP) (periplasm) (EC 3.1.3.6), encoded by k141_9_29.
- AMP + ATP <-> 2 ADP in the cytosol. Adenylate kinase (EC 2.7.4.3), encoded by k141_18_382.
- AMP + GTP <-> ADP + GDP in the cytosol. Adentylate kinase (GTP) (EC 2.7.4.10, 2.7.4.4), encoded by k141_17_82 or k141_18_382.
- ATP -> CAMP + Diphosphate in the cytosol. Adenylate cyclase (EC 4.6.1.1), encoded by k141_18_412.
- CAMP + H2O -> AMP + H+ in the cytosol. 3',5'-cyclic-nucleotide phosphodiesterase (EC 3.1.4.17, 3.1.4.53), encoded by k141_18_446.
- Adenosine + ATP -> ADP + AMP + H+ in the cytosol. Adenosine kinase (EC 2.7.1.20, 2.7.1.74), encoded by k141_18_382.
- 2 ATP + H+ -> P1,P4-Bis(5'-adenosyl) tetraphosphate + Diphosphate in the cytosol. Ap4A synthetase (EC 2.7.7), encoded by k141_18_420.
- P1,P4-Bis(5'-adenosyl) tetraphosphate + H2O -> 2 ADP + 2 H+ in the cytosol. Ap4A hydrolase (EC 3.6.1.41), no gene assigned.
- ATP + H2O + H+ -> ITP + Ammonium in the cytosol. ATP amine hydrolysis (spontaneous) (EC 3.5.4.17, 3.5.4.18), spontaneous (no gene).
- AMP + ITP <-> ADP + IDP in the cytosol. Adentylate kinase (ITP), encoded by k141_18_382.
- H2O + ITP -> H+ + IMP + Diphosphate in the cytosol. Nucleoside triphosphate pyrophosphorylase (itp) (EC 3.6.1.-, 3.6.1.8, 3.6.1.9), encoded by k141_17_391 or k141_18_261.
- Cytosine + H2O + H+ -> Ammonium + Uracil in the cytosol. Cytosine deaminase (EC 3.5.4.1), encoded by k141_17_119.
- 5,6-dihydrouracil + Nicotinamide adenine dinucleotide <-> H+ + Nicotinamide adenine dinucleotide - reduced + Uracil in the cytosol. Dihydrouracil dehydrogenase (NAD) (EC 1.3.1.1), encoded by k141_18_69.
- 5-Phospho-alpha-D-ribose 1-diphosphate + Uracil -> Diphosphate + UMP in the cytosol. Uracil phosphoribosyltransferase (EC 2.4.2.9), encoded by k141_18_150.
- H2O + UMP -> Phosphate + Uridine in the cytosol. 5'-nucleotidase (UMP) (EC 3.1.3.5), encoded by k141_17_88.
- ATP + UMP <-> ADP + UDP in the cytosol. UMP kinase (EC 2.7.4.14, 2.7.4.22, 2.7.4.4), encoded by k141_17_436 or k141_17_468 or (k141_17_436 and k141_17_468).
- ATP + CMP <-> ADP + CDP in the cytosol. Cytidylate kinase (CMP) (EC 2.7.4.14, 2.7.4.25), encoded by k141_17_436.
- ATP + CDP <-> ADP + CTP in the cytosol. Nucleoside-diphosphate kinase (ATP:CDP) (EC 2.7.4.6), encoded by k141_18_382.
- CTP + H2O -> CDP + H+ + Phosphate in the cytosol. Nucleoside-triphosphatase (CTP) (EC 3.6.1.15, 3.6.1.5), encoded by k141_18_262.
- CDP + H+ + Phosphoenolpyruvate -> CTP + Pyruvate in the cytosol. Pyruvate kinase(4) (EC 2.7.1.40), encoded by k141_17_238.
- CTP + H2O -> CMP + H+ + Diphosphate in the cytosol. Nucleoside triphosphate pyrophosphorylase (ctp) (EC 3.6.1.65, 3.6.1.8, 3.6.1.9), encoded by k141_17_391.
- CTP + Reduced thioredoxin -> DCTP + H2O + Oxidized thioredoxin in the cytosol. Ribonucleoside triphosphate reductase  CTP (EC 1.17.4.2), encoded by k141_11_251 or k141_8_41 or (k141_11_250 and k141_11_251).
- DCTP + H2O + H+ -> DUTP + Ammonium in the cytosol. DCTP deaminase (EC 3.5.4.13), encoded by k141_7_14.
- DUTP + H2O -> DUMP + H+ + Diphosphate in the cytosol. DUTP diphosphatase (EC 3.6.1.-, 3.6.1.23, 3.6.1.9), encoded by k141_11_116 or k141_11_36 or k141_17_391 or k141_18_261.
- DUMP + H2O -> Deoxyuridine + Phosphate in the cytosol. 5'-nucleotidase (dUMP) (EC 3.1.3.5, 3.1.3.89), encoded by k141_17_88.
- ATP + Deoxyuridine -> ADP + DUMP + H+ in the cytosol. Deoxyuridine kinase (ATP:Deoxyuridine) (EC 2.7.1.145, 2.7.1.21), no gene assigned.
- DUMP + 5,10-Methylenetetrahydrofolate -> 7,8-Dihydrofolate + DTMP in the cytosol. Thymidylate synthase (EC 2.1.1.45), encoded by k141_18_432.
- ATP + DTMP <-> ADP + DTDP in the cytosol. DTMP kinase (EC 2.7.4.12, 2.7.4.13, 2.7.4.9), encoded by k141_18_193.
- ATP + DTDP <-> ADP + DTTP in the cytosol. Nucleoside-diphosphate kinase (ATP:dTDP) (EC 2.7.4.6), encoded by k141_18_382.
- DTTP + H2O -> DTMP + H+ + Diphosphate in the cytosol. Nucleoside triphosphate pyrophosphorylase (dttp) (EC 3.6.1.19, 3.6.1.9), encoded by k141_11_116 or k141_17_391.
- DTMP + H2O -> Phosphate + Thymidine in the cytosol. 5'-nucleotidase (dTMP) (EC 3.1.3.35, 3.1.3.5, 3.1.3.89), encoded by k141_17_88.
- ATP + Thymidine -> ADP + DTMP + H+ in the cytosol. Thymidine kinase (ATP:thymidine) (EC 2.7.1.145, 2.7.1.21), encoded by k141_18_193.
- ATP + DUMP <-> ADP + DUDP in the cytosol. Uridylate kinase (dUMP) (EC 2.7.4.13, 2.7.4.4, 2.7.4.9), encoded by k141_17_436 or k141_17_468 or k141_18_193.
- ATP + DUDP <-> ADP + DUTP in the cytosol. Nucleoside-diphosphate kinase (ATP:dUDP) (EC 2.7.4.6), encoded by k141_18_382.
- ATP + DCDP <-> ADP + DCTP in the cytosol. Nucleoside-diphosphate kinase (ATP:dCDP) (EC 2.7.4.6), encoded by k141_18_382.
- DCTP + H2O -> DCMP + H+ + Diphosphate in the cytosol. Nucleoside triphosphate pyrophosphorylase (dctp) (EC 3.6.1.12, 3.6.1.65, 3.6.1.9), encoded by k141_11_116 or k141_17_391.
- ATP + DCMP <-> ADP + DCDP in the cytosol. Cytidylate kinase (dCMP) (EC 2.7.4.13, 2.7.4.14, 2.7.4.25), encoded by k141_17_436.
- CTP + Flavodoxin (reduced) - obsolete -> DCTP + Flavodoxin (oxidized) - obsolete + H2O in the cytosol. Ribonucleoside-triphosphate reductase (CTP) (flavodoxin), encoded by k141_11_251 or (k141_11_250 and k141_11_251).
- CDP + Reduced thioredoxin -> DCDP + H2O + Oxidized thioredoxin in the cytosol. Ribonucleoside-diphosphate reductase (CDP) (EC 1.17.4.1), encoded by k141_17_300 or k141_8_41 or (k141_17_300 and k141_17_302).
- CDP + Glutaredoxin (reduced) -> DCDP + Glutaredoxin (oxidized) + H2O in the cytosol. Ribonucleoside-diphosphate reductase (CDP) (glutaredoxin), encoded by k141_17_300 and k141_17_302.
- 2 GTP -> Cyclic diguanosine monophosphate + 2 Diphosphate in the cytosol. Diguanylate cyclase, encoded by k141_16_43 or k141_17_135 or k141_17_141 or k141_18_311 or k141_18_446.
- GTP + 2 H2O -> GMP + 2 H+ + 2 Phosphate in the cytosol. GTP diphosphohydrolase (EC 3.6.1.5), encoded by k141_11_35.
- ATP + GMP <-> ADP + GDP in the cytosol. Guanylate kinase (GMP:ATP) (EC 2.7.4.8), encoded by k141_17_82.
- GTP + H2O + H+ -> Ammonium + XTP in the cytosol. GTP amine hydrolysis (spontaneous), spontaneous (no gene).
- H2O + XTP -> H+ + Diphosphate + Xanthosine 5'-phosphate in the cytosol. Nucleoside triphosphate pyrophosphorylase (xtp) (EC 3.6.1.-, 3.6.1.66), encoded by k141_17_391 or k141_18_261.
- GTP -> 3',5'-Cyclic GMP + Diphosphate in the cytosol. Guanylate cyclase (EC 4.6.1.1, 4.6.1.2), encoded by k141_16_43 or k141_17_135 or k141_18_446.
- 3',5'-Cyclic GMP + H2O -> GMP + H+ in the cytosol. 3',5'-cyclic-nucleotide phosphodiesterase (EC 3.1.4.17, 3.1.4.35), encoded by k141_16_43 or k141_18_446.
- Guanine + H2O + H+ -> Ammonium + Xanthine in the cytosol. Guanine deaminase (EC 3.5.4.3), encoded by k141_7_11.
- 5-Phospho-alpha-D-ribose 1-diphosphate + Xanthine -> Diphosphate + Xanthosine 5'-phosphate in the cytosol. Xanthine phosphoribosyltransferase (EC 2.4.2.22, 2.4.2.8), encoded by k141_17_256 or k141_18_453.
- Guanine + 5-Phospho-alpha-D-ribose 1-diphosphate -> GMP + Diphosphate in the cytosol. Guanine phosphoribosyltransferase (EC 2.4.2.22, 2.4.2.7, 2.4.2.8), encoded by k141_17_444 or k141_18_453.
- H2O + Inosine -> Hypoxanthine + D-Ribose in the cytosol. Inosine hydrolase (EC 3.2.2.1, 3.2.2.2, 3.2.2.8), encoded by k141_14_28 or k141_17_59.
- Hypoxanthine + 5-Phospho-alpha-D-ribose 1-diphosphate -> IMP + Diphosphate in the cytosol. Hypoxanthine phosphoribosyltransferase (Hypoxanthine) (EC 2.4.2.8), encoded by k141_18_453.
- Inosine + Phosphate <-> Hypoxanthine + Alpha-D-Ribose 1-phosphate in the cytosol. Purine-nucleoside phosphorylase (Inosine) (EC 2.4.2.1, 2.4.2.15), no gene assigned.
- Deoxyinosine + Phosphate <-> 2-Deoxy-D-ribose 1-phosphate + Hypoxanthine in the cytosol. Purine-nucleoside phosphorylase (Deoxyinosine) (EC 2.4.2.1, 2.4.2.4), no gene assigned.
- Adenosine + Phosphate <-> Adenine + Alpha-D-Ribose 1-phosphate in the cytosol. Purine-nucleoside phosphorylase (Adenosine) (EC 2.4.2.1), encoded by k141_18_309.
- Adenine + 5-Phospho-alpha-D-ribose 1-diphosphate -> AMP + Diphosphate in the cytosol. Adenine phosphoribosyltransferase (EC 2.4.2.7, 2.4.2.8), encoded by k141_17_444 or k141_18_453.
- 5-Phosphoguanylyl(3->5)guanosine + H2O -> 2 GMP + H+ in the cytosol. Linear diguanylate phosphodiesterase, encoded by k141_16_43.
- ATP + GDP <-> ADP + GTP in the cytosol. Nucleoside-diphosphate kinase (ATP:GDP) (EC 2.7.4.6), encoded by k141_18_382.
- ATP + UDP <-> ADP + UTP in the cytosol. Nucleoside-diphosphate kinase (ATP:UDP) (EC 2.7.4.6), encoded by k141_18_382.
- H2O + UTP -> H+ + Diphosphate + UMP in the cytosol. Nucleoside triphosphate pyrophosphorylase (utp) (EC 3.6.1.8, 3.6.1.9), encoded by k141_17_391 or k141_18_261.
- Reduced thioredoxin + UTP -> DUTP + H2O + Oxidized thioredoxin in the cytosol. Ribonucleoside triphosphate reductase  UTP (EC 1.17.4.2), encoded by k141_11_251 or k141_8_41 or (k141_11_250 and k141_11_251).
- Flavodoxin (reduced) - obsolete + UTP -> DUTP + Flavodoxin (oxidized) - obsolete + H2O in the cytosol. Ribonucleoside-triphosphate reductase (UTP) (flavodoxin), encoded by k141_11_251 or (k141_11_250 and k141_11_251).
- ATP + H+ + Nicotinate D-ribonucleotide <-> Deamino-NAD+ + Diphosphate in the cytosol. Nicotinate-nucleotide adenylyltransferase (EC 2.7.7.1, 2.7.7.18), encoded by k141_17_476.
- H2O + UMP -> Phosphate + Uridine in the periplasm. 5'-nucleotidase (UMP) (EC 3.1.3.5), encoded by k141_9_29.
- GTP + H2O -> GDP + H+ + Phosphate in the cytosol. Nucleoside-triphosphatase (GTP) (EC 3.6.1.15, 3.6.1.5, 3.6.5.1, 3.6.5.2, 3.6.5.3, 3.6.5.4, 3.6.5.5, 3.6.5.6), encoded by k141_11_144 or k141_17_75 or k141_18_392 or (k141_17_75 and k141_17_76).
- GTP + H2O -> GMP + H+ + Diphosphate in the cytosol. Nucleoside triphosphate pyrophosphorylase (gtp) (EC 3.6.1.-, 3.6.1.8, 3.6.1.9), encoded by k141_17_300 or k141_17_391 or k141_18_261.
- ATP + H2O -> AMP + H+ + Diphosphate in the cytosol. Nucleoside triphosphate pyrophosphorylase (atp) (EC 3.6.1.8, 3.6.1.9), encoded by k141_17_391.
- H+ + Phosphoenolpyruvate + UDP -> Pyruvate + UTP in the cytosol. Pyruvate kinase(2) (EC 2.7.1.40), encoded by k141_17_238.
- GDP + H+ + Phosphoenolpyruvate -> GTP + Pyruvate in the cytosol. Pyruvate kinase(3) (EC 2.7.1.40), encoded by k141_17_238.
- ADP + Reduced thioredoxin -> DADP + H2O + Oxidized thioredoxin in the cytosol. Ribonucleoside-diphosphate reductase (ADP) (EC 1.17.4.1), encoded by k141_17_300 or k141_8_41 or (k141_17_300 and k141_17_302).
- ATP + DAMP <-> ADP + DADP in the cytosol. Deoxyadenylate kinase (EC 2.7.4.11, 2.7.4.13, 2.7.4.3), encoded by k141_18_382.
- ATP + DADP <-> ADP + DATP in the cytosol. Nucleoside-diphosphate kinase (ATP:dADP) (EC 2.7.4.6), encoded by k141_18_382.
- DATP + H2O + H+ -> DITP(4-) + Ammonium in the cytosol. DATP amine hydrolysis (spontaneous), spontaneous (no gene).
- DITP(4-) + H2O -> DIMP C10H12N4O7P + H+ + Diphosphate in the cytosol. Nucleoside triphosphate pyrophosphorylase (ditp) (EC 3.6.1.-, 3.6.1.66), encoded by k141_17_391 or k141_18_261.
- DIMP C10H12N4O7P + H2O -> Deoxyinosine + Phosphate in the cytosol. 5'-nucleotidase (dIMP), no gene assigned.
- DATP + H2O -> DAMP + H+ + Diphosphate in the cytosol. Nucleoside triphosphate pyrophosphorylase (datp) (EC 3.6.1.19, 3.6.1.9), encoded by k141_17_391.
- ADP + Glutaredoxin (reduced) -> DADP + Glutaredoxin (oxidized) + H2O in the cytosol. Ribonucleoside-diphosphate reductase (ADP) (glutaredoxin), encoded by k141_17_300 and k141_17_302.
- GDP + Reduced thioredoxin -> DGDP + H2O + Oxidized thioredoxin in the cytosol. Ribonucleoside-diphosphate reductase (GDP) (EC 1.17.4.1), encoded by k141_17_300 or k141_8_41 or (k141_17_300 and k141_17_302).
- ATP + DGMP <-> ADP + DGDP in the cytosol. Deoxyguanylate kinase (dGMP:ATP) (EC 2.7.4.12, 2.7.4.13, 2.7.4.8), encoded by k141_17_82.
- ATP + DGDP <-> ADP + DGTP in the cytosol. Nucleoside-diphosphate kinase (ATP:dGDP) (EC 2.7.4.6), encoded by k141_18_382.
- DGTP + H2O -> DGMP + H+ + Diphosphate in the cytosol. Nucleoside triphosphate pyrophosphorylase (dgtp) (EC 3.6.1.-, 3.6.1.19, 3.6.1.9), encoded by k141_17_391 or k141_18_261.
- GDP + Glutaredoxin (reduced) -> DGDP + Glutaredoxin (oxidized) + H2O in the cytosol. Ribonucleoside-diphosphate reductase (GDP) (glutaredoxin), encoded by k141_17_300 and k141_17_302.
- Reduced thioredoxin + UDP -> DUDP + H2O + Oxidized thioredoxin in the cytosol. Ribonucleoside-diphosphate reductase (UDP) (EC 1.17.4.1), encoded by k141_17_300 or k141_17_391 or k141_8_41 or (k141_17_300 and k141_17_302).
- Glutaredoxin (reduced) + UDP -> DUDP + Glutaredoxin (oxidized) + H2O in the cytosol. Ribonucleoside-diphosphate reductase (UDP) (glutaredoxin), encoded by k141_17_300 and k141_17_302.
- ATP + Reduced thioredoxin -> DATP + H2O + Oxidized thioredoxin in the cytosol. Ribonucleoside triphosphate reductase  ATP (EC 1.17.4.2), encoded by k141_11_251 or k141_8_41 or (k141_11_250 and k141_11_251).
- ATP + Flavodoxin (reduced) - obsolete -> DATP + Flavodoxin (oxidized) - obsolete + H2O in the cytosol. Ribonucleoside-triphosphate reductase (ATP) (flavodoxin), encoded by k141_11_251 or (k141_11_250 and k141_11_251).
- GTP + Reduced thioredoxin -> DGTP + H2O + Oxidized thioredoxin in the cytosol. Ribonucleoside triphosphate reductase  GTP (EC 1.17.4.2), encoded by k141_11_251 or k141_8_41 or (k141_11_250 and k141_11_251).
- Flavodoxin (reduced) - obsolete + GTP -> DGTP + Flavodoxin (oxidized) - obsolete + H2O in the cytosol. Ribonucleoside-triphosphate reductase (GTP) (flavodoxin), encoded by k141_11_251 or (k141_11_250 and k141_11_251).
- H2O + Xanthosine -> D-Ribose + Xanthine in the cytosol. Xanthosine hydrolase (EC 3.2.2.1), encoded by k141_17_59.